Pathway: Degradation of aromatic compounds - Francisella tularensis subsp. novicida U112
KEGG pathway ftx01220
Organism: Francisella tularensis subsp. novicida U112 (Prokaryotes > Bacteria > other Gammaproteobacteria > Francisella)
The steps and any description are KEGG's general ones. This genome's genes are matched to them by orthology.
Class: Pathway map

[Reactions]
  1-Hydroxymethylnaphthalene => 1-Naphthaldehyde. 1-Hydroxymethylnaphthalene + NAD+ <=> 1-Naphthaldehyde + NADH + H+ (R06917, EC 1.1.1.1). Catalysed by S-(hydroxymethyl)glutathione dehydrogenase / alcohol dehydrogenase: AW25_1625.
  (2-Naphthyl)methanol => 2-Naphthaldehyde. (2-Naphthyl)methanol + NAD+ <=> 2-Naphthaldehyde + NADH + H+ (R06927, EC 1.1.1.1). Catalysed by S-(hydroxymethyl)glutathione dehydrogenase / alcohol dehydrogenase: AW25_1625.
